One subsystem of sboModelWorkspacePreProteins (franciscozorrilla/Chalmers-iGEM2018), a genome-scale metabolic model of an organism or community that the file does not name: 331 reactions and 36 genes (part 2 of 3).

103. PE (1-18:1, 2-16:1) diacylglycerol (1-16:1, 2-18:1) acyltransferase, ER membrane, EC 2.3.1.158
   diglyceride (1-16:1, 2-18:1) + phosphatidylethanolamine (1-18:1, 2-16:1) ⇌ triglyceride (1-16:1, 2-18:1, 3-16:1) + 1-acylglycerophosphoethanolamine (18:1)  (endoplasmic reticulum membrane)
   Genes: KQC41346.1
   Note: Reaction included by getModelFromHomology

104. PC (1-16:0, 2-16:1) diacylglycerol (1-16:1, 2-18:1) acyltransferase, ER membrane, EC 2.3.1.158
   diglyceride (1-16:1, 2-18:1) + phosphatidylcholine (1-16:0, 2-16:1) ⇌ triglyceride (1-16:1, 2-18:1, 3-16:1) + 1-acylglycerophosphocholine (16:0)  (endoplasmic reticulum membrane)
   Genes: KQC41346.1
   Note: Reaction included by getModelFromHomology

105. PC (1-16:1, 2-16:1) diacylglycerol (1-16:1, 2-18:1) acyltransferase, ER membrane, EC 2.3.1.158
   diglyceride (1-16:1, 2-18:1) + phosphatidylcholine (1-16:1, 2-16:1) ⇌ triglyceride (1-16:1, 2-18:1, 3-16:1) + 1-acylglycerophosphocholine (16:1)  (endoplasmic reticulum membrane)
   Genes: KQC41346.1
   Note: Reaction included by getModelFromHomology

106. PC (1-18:1, 2-16:1) diacylglycerol (1-16:1, 2-18:1) acyltransferase, ER membrane, EC 2.3.1.158
   diglyceride (1-16:1, 2-18:1) + phosphatidylcholine (1-18:1, 2-16:1) ⇌ triglyceride (1-16:1, 2-18:1, 3-16:1) + 1-acylglycerophosphocholine (18:1)  (endoplasmic reticulum membrane)
   Genes: KQC41346.1
   Note: Reaction included by getModelFromHomology

107. PC (1-18:1, 2-18:1) diacylglycerol (1-16:1, 2-18:1) acyltransferase, ER membrane, EC 2.3.1.158
   diglyceride (1-16:1, 2-18:1) + phosphatidylcholine (1-18:1, 2-18:1) ⇌ triglyceride (1-16:1, 2-18:1, 3-18:1) + 1-acylglycerophosphocholine (18:1)  (endoplasmic reticulum membrane)
   Genes: KQC41346.1
   Note: Reaction included by getModelFromHomology

108. PE (1-16:0, 2-18:1) diacylglycerol (1-16:1, 2-18:1) acyltransferase, ER membrane, EC 2.3.1.158
   diglyceride (1-16:1, 2-18:1) + phosphatidylethanolamine (1-16:0, 2-18:1) ⇌ triglyceride (1-16:1, 2-18:1, 3-18:1) + 1-acylglycerophosphoethanolamine (16:0)  (endoplasmic reticulum membrane)
   Genes: KQC41346.1
   Note: Reaction included by getModelFromHomology

109. PE (1-16:1, 2-18:1) diacylglycerol (1-16:1, 2-18:1) acyltransferase, ER membrane, EC 2.3.1.158
   diglyceride (1-16:1, 2-18:1) + phosphatidylethanolamine (1-16:1, 2-18:1) ⇌ triglyceride (1-16:1, 2-18:1, 3-18:1) + 1-acylglycerophosphoethanolamine (16:1)  (endoplasmic reticulum membrane)
   Genes: KQC41346.1
   Note: Reaction included by getModelFromHomology

110. PE (1-18:0, 2-18:1) diacylglycerol (1-16:1, 2-18:1) acyltransferase, ER membrane, EC 2.3.1.158
   diglyceride (1-16:1, 2-18:1) + phosphatidylethanolamine (1-18:0, 2-18:1) ⇌ triglyceride (1-16:1, 2-18:1, 3-18:1) + 1-acylglycerophosphoethanolamine (18:0)  (endoplasmic reticulum membrane)
   Genes: KQC41346.1
   Note: Reaction included by getModelFromHomology

111. PE (1-18:1, 2-18:1) diacylglycerol (1-16:1, 2-18:1) acyltransferase, ER membrane, EC 2.3.1.158
   diglyceride (1-16:1, 2-18:1) + phosphatidylethanolamine (1-18:1, 2-18:1) ⇌ triglyceride (1-16:1, 2-18:1, 3-18:1) + 1-acylglycerophosphoethanolamine (18:1)  (endoplasmic reticulum membrane)
   Genes: KQC41346.1
   Note: Reaction included by getModelFromHomology

112. PC (1-16:0, 2-18:1) diacylglycerol (1-16:1, 2-18:1) acyltransferase, ER membrane, EC 2.3.1.158
   diglyceride (1-16:1, 2-18:1) + phosphatidylcholine (1-16:0, 2-18:1) ⇌ triglyceride (1-16:1, 2-18:1, 3-18:1) + 1-acylglycerophosphocholine (16:0)  (endoplasmic reticulum membrane)
   Genes: KQC41346.1
   Note: Reaction included by getModelFromHomology

113. PC (1-16:1, 2-18:1) diacylglycerol (1-16:1, 2-18:1) acyltransferase, ER membrane, EC 2.3.1.158
   diglyceride (1-16:1, 2-18:1) + phosphatidylcholine (1-16:1, 2-18:1) ⇌ triglyceride (1-16:1, 2-18:1, 3-18:1) + 1-acylglycerophosphocholine (16:1)  (endoplasmic reticulum membrane)
   Genes: KQC41346.1
   Note: Reaction included by getModelFromHomology

114. PC (1-18:0, 2-18:1) diacylglycerol (1-16:1, 2-18:1) acyltransferase, ER membrane, EC 2.3.1.158
   diglyceride (1-16:1, 2-18:1) + phosphatidylcholine (1-18:0, 2-18:1) ⇌ triglyceride (1-16:1, 2-18:1, 3-18:1) + 1-acylglycerophosphocholine (18:0)  (endoplasmic reticulum membrane)
   Genes: KQC41346.1
   Note: Reaction included by getModelFromHomology

115. PC (1-18:0, 2-16:1) diacylglycerol (1-18:0, 2-18:1) acyltransferase, ER membrane, EC 2.3.1.158
   diglyceride (1-18:0, 2-18:1) + phosphatidylcholine (1-18:0, 2-16:1) ⇌ triglyceride (1-18:0, 2-18:1, 3-16:1) + 1-acylglycerophosphocholine (18:0)  (endoplasmic reticulum membrane)
   Genes: KQC41346.1
   Note: Reaction included by getModelFromHomology

116. PE (1-16:0, 2-16:1) diacylglycerol (1-18:0, 2-18:1) acyltransferase, ER membrane, EC 2.3.1.158
   diglyceride (1-18:0, 2-18:1) + phosphatidylethanolamine (1-16:0, 2-16:1) ⇌ triglyceride (1-18:0, 2-18:1, 3-16:1) + 1-acylglycerophosphoethanolamine (16:0)  (endoplasmic reticulum membrane)
   Genes: KQC41346.1
   Note: Reaction included by getModelFromHomology

117. PE (1-16:1, 2-16:1) diacylglycerol (1-18:0, 2-18:1) acyltransferase, ER membrane, EC 2.3.1.158
   diglyceride (1-18:0, 2-18:1) + phosphatidylethanolamine (1-16:1, 2-16:1) ⇌ triglyceride (1-18:0, 2-18:1, 3-16:1) + 1-acylglycerophosphoethanolamine (16:1)  (endoplasmic reticulum membrane)
   Genes: KQC41346.1
   Note: Reaction included by getModelFromHomology

118. PE (1-18:0, 2-16:1) diacylglycerol (1-18:0, 2-18:1) acyltransferase, ER membrane, EC 2.3.1.158
   diglyceride (1-18:0, 2-18:1) + phosphatidylethanolamine (1-18:0, 2-16:1) ⇌ triglyceride (1-18:0, 2-18:1, 3-16:1) + 1-acylglycerophosphoethanolamine (18:0)  (endoplasmic reticulum membrane)
   Genes: KQC41346.1
   Note: Reaction included by getModelFromHomology

119. PE (1-18:1, 2-16:1) diacylglycerol (1-18:0, 2-18:1) acyltransferase, ER membrane, EC 2.3.1.158
   diglyceride (1-18:0, 2-18:1) + phosphatidylethanolamine (1-18:1, 2-16:1) ⇌ triglyceride (1-18:0, 2-18:1, 3-16:1) + 1-acylglycerophosphoethanolamine (18:1)  (endoplasmic reticulum membrane)
   Genes: KQC41346.1
   Note: Reaction included by getModelFromHomology

120. PC (1-16:0, 2-16:1) diacylglycerol (1-18:0, 2-18:1) acyltransferase, ER membrane, EC 2.3.1.158
   diglyceride (1-18:0, 2-18:1) + phosphatidylcholine (1-16:0, 2-16:1) ⇌ triglyceride (1-18:0, 2-18:1, 3-16:1) + 1-acylglycerophosphocholine (16:0)  (endoplasmic reticulum membrane)
   Genes: KQC41346.1
   Note: Reaction included by getModelFromHomology

121. PC (1-16:1, 2-16:1) diacylglycerol (1-18:0, 2-18:1) acyltransferase, ER membrane, EC 2.3.1.158
   diglyceride (1-18:0, 2-18:1) + phosphatidylcholine (1-16:1, 2-16:1) ⇌ triglyceride (1-18:0, 2-18:1, 3-16:1) + 1-acylglycerophosphocholine (16:1)  (endoplasmic reticulum membrane)
   Genes: KQC41346.1
   Note: Reaction included by getModelFromHomology

122. PC (1-18:1, 2-16:1) diacylglycerol (1-18:0, 2-18:1) acyltransferase, ER membrane, EC 2.3.1.158
   diglyceride (1-18:0, 2-18:1) + phosphatidylcholine (1-18:1, 2-16:1) ⇌ triglyceride (1-18:0, 2-18:1, 3-16:1) + 1-acylglycerophosphocholine (18:1)  (endoplasmic reticulum membrane)
   Genes: KQC41346.1
   Note: Reaction included by getModelFromHomology

123. PC (1-18:1, 2-18:1) diacylglycerol (1-18:0, 2-18:1) acyltransferase, ER membrane, EC 2.3.1.158
   diglyceride (1-18:0, 2-18:1) + phosphatidylcholine (1-18:1, 2-18:1) ⇌ triglyceride (1-18:0, 2-18:1, 3-18:1) + 1-acylglycerophosphocholine (18:1)  (endoplasmic reticulum membrane)
   Genes: KQC41346.1
   Note: Reaction included by getModelFromHomology

124. PE (1-16:0, 2-18:1) diacylglycerol (1-18:0, 2-18:1) acyltransferase, ER membrane, EC 2.3.1.158
   diglyceride (1-18:0, 2-18:1) + phosphatidylethanolamine (1-16:0, 2-18:1) ⇌ triglyceride (1-18:0, 2-18:1, 3-18:1) + 1-acylglycerophosphoethanolamine (16:0)  (endoplasmic reticulum membrane)
   Genes: KQC41346.1
   Note: Reaction included by getModelFromHomology

125. PE (1-16:1, 2-18:1) diacylglycerol (1-18:0, 2-18:1) acyltransferase, ER membrane, EC 2.3.1.158
   diglyceride (1-18:0, 2-18:1) + phosphatidylethanolamine (1-16:1, 2-18:1) ⇌ triglyceride (1-18:0, 2-18:1, 3-18:1) + 1-acylglycerophosphoethanolamine (16:1)  (endoplasmic reticulum membrane)
   Genes: KQC41346.1
   Note: Reaction included by getModelFromHomology

126. PE (1-18:0, 2-18:1) diacylglycerol (1-18:0, 2-18:1) acyltransferase, ER membrane, EC 2.3.1.158
   diglyceride (1-18:0, 2-18:1) + phosphatidylethanolamine (1-18:0, 2-18:1) ⇌ triglyceride (1-18:0, 2-18:1, 3-18:1) + 1-acylglycerophosphoethanolamine (18:0)  (endoplasmic reticulum membrane)
   Genes: KQC41346.1
   Note: Reaction included by getModelFromHomology

127. PE (1-18:1, 2-18:1) diacylglycerol (1-18:0, 2-18:1) acyltransferase, ER membrane, EC 2.3.1.158
   diglyceride (1-18:0, 2-18:1) + phosphatidylethanolamine (1-18:1, 2-18:1) ⇌ triglyceride (1-18:0, 2-18:1, 3-18:1) + 1-acylglycerophosphoethanolamine (18:1)  (endoplasmic reticulum membrane)
   Genes: KQC41346.1
   Note: Reaction included by getModelFromHomology

128. PC (1-16:0, 2-18:1) diacylglycerol (1-18:0, 2-18:1) acyltransferase, ER membrane, EC 2.3.1.158
   diglyceride (1-18:0, 2-18:1) + phosphatidylcholine (1-16:0, 2-18:1) ⇌ triglyceride (1-18:0, 2-18:1, 3-18:1) + 1-acylglycerophosphocholine (16:0)  (endoplasmic reticulum membrane)
   Genes: KQC41346.1
   Note: Reaction included by getModelFromHomology

129. PC (1-16:1, 2-18:1) diacylglycerol (1-18:0, 2-18:1) acyltransferase, ER membrane, EC 2.3.1.158
   diglyceride (1-18:0, 2-18:1) + phosphatidylcholine (1-16:1, 2-18:1) ⇌ triglyceride (1-18:0, 2-18:1, 3-18:1) + 1-acylglycerophosphocholine (16:1)  (endoplasmic reticulum membrane)
   Genes: KQC41346.1
   Note: Reaction included by getModelFromHomology

130. PC (1-18:0, 2-18:1) diacylglycerol (1-18:0, 2-18:1) acyltransferase, ER membrane, EC 2.3.1.158
   diglyceride (1-18:0, 2-18:1) + phosphatidylcholine (1-18:0, 2-18:1) ⇌ triglyceride (1-18:0, 2-18:1, 3-18:1) + 1-acylglycerophosphocholine (18:0)  (endoplasmic reticulum membrane)
   Genes: KQC41346.1
   Note: Reaction included by getModelFromHomology

131. PC (1-18:0, 2-16:1) diacylglycerol (1-18:1, 2-18:1) acyltransferase, ER membrane, EC 2.3.1.158
   diglyceride (1-18:1, 2-18:1) + phosphatidylcholine (1-18:0, 2-16:1) ⇌ triglyceride (1-18:1, 2-18:1, 3-16:1) + 1-acylglycerophosphocholine (18:0)  (endoplasmic reticulum membrane)
   Genes: KQC41346.1
   Note: Reaction included by getModelFromHomology

132. PE (1-16:0, 2-16:1) diacylglycerol (1-18:1, 2-18:1) acyltransferase, ER membrane, EC 2.3.1.158
   diglyceride (1-18:1, 2-18:1) + phosphatidylethanolamine (1-16:0, 2-16:1) ⇌ triglyceride (1-18:1, 2-18:1, 3-16:1) + 1-acylglycerophosphoethanolamine (16:0)  (endoplasmic reticulum membrane)
   Genes: KQC41346.1
   Note: Reaction included by getModelFromHomology

133. PE (1-16:1, 2-16:1) diacylglycerol (1-18:1, 2-18:1) acyltransferase, ER membrane, EC 2.3.1.158
   diglyceride (1-18:1, 2-18:1) + phosphatidylethanolamine (1-16:1, 2-16:1) ⇌ triglyceride (1-18:1, 2-18:1, 3-16:1) + 1-acylglycerophosphoethanolamine (16:1)  (endoplasmic reticulum membrane)
   Genes: KQC41346.1
   Note: Reaction included by getModelFromHomology

134. PE (1-18:0, 2-16:1) diacylglycerol (1-18:1, 2-18:1) acyltransferase, ER membrane, EC 2.3.1.158
   diglyceride (1-18:1, 2-18:1) + phosphatidylethanolamine (1-18:0, 2-16:1) ⇌ triglyceride (1-18:1, 2-18:1, 3-16:1) + 1-acylglycerophosphoethanolamine (18:0)  (endoplasmic reticulum membrane)
   Genes: KQC41346.1
   Note: Reaction included by getModelFromHomology

135. PE (1-18:1, 2-16:1) diacylglycerol (1-18:1, 2-18:1) acyltransferase, ER membrane, EC 2.3.1.158
   diglyceride (1-18:1, 2-18:1) + phosphatidylethanolamine (1-18:1, 2-16:1) ⇌ triglyceride (1-18:1, 2-18:1, 3-16:1) + 1-acylglycerophosphoethanolamine (18:1)  (endoplasmic reticulum membrane)
   Genes: KQC41346.1
   Note: Reaction included by getModelFromHomology

136. PC (1-16:0, 2-16:1) diacylglycerol (1-18:1, 2-18:1) acyltransferase, ER membrane, EC 2.3.1.158
   diglyceride (1-18:1, 2-18:1) + phosphatidylcholine (1-16:0, 2-16:1) ⇌ triglyceride (1-18:1, 2-18:1, 3-16:1) + 1-acylglycerophosphocholine (16:0)  (endoplasmic reticulum membrane)
   Genes: KQC41346.1
   Note: Reaction included by getModelFromHomology

137. PC (1-16:1, 2-16:1) diacylglycerol (1-18:1, 2-18:1) acyltransferase, ER membrane, EC 2.3.1.158
   diglyceride (1-18:1, 2-18:1) + phosphatidylcholine (1-16:1, 2-16:1) ⇌ triglyceride (1-18:1, 2-18:1, 3-16:1) + 1-acylglycerophosphocholine (16:1)  (endoplasmic reticulum membrane)
   Genes: KQC41346.1
   Note: Reaction included by getModelFromHomology

138. PC (1-18:1, 2-16:1) diacylglycerol (1-18:1, 2-18:1) acyltransferase, ER membrane, EC 2.3.1.158
   diglyceride (1-18:1, 2-18:1) + phosphatidylcholine (1-18:1, 2-16:1) ⇌ triglyceride (1-18:1, 2-18:1, 3-16:1) + 1-acylglycerophosphocholine (18:1)  (endoplasmic reticulum membrane)
   Genes: KQC41346.1
   Note: Reaction included by getModelFromHomology

139. PC (1-18:1, 2-18:1) diacylglycerol (1-18:1, 2-18:1) acyltransferase, ER membrane, EC 2.3.1.158
   diglyceride (1-18:1, 2-18:1) + phosphatidylcholine (1-18:1, 2-18:1) ⇌ triglyceride (1-18:1, 2-18:1, 3-18:1) + 1-acylglycerophosphocholine (18:1)  (endoplasmic reticulum membrane)
   Genes: KQC41346.1
   Note: Reaction included by getModelFromHomology

140. PE (1-16:0, 2-18:1) diacylglycerol (1-18:1, 2-18:1) acyltransferase, ER membrane, EC 2.3.1.158
   diglyceride (1-18:1, 2-18:1) + phosphatidylethanolamine (1-16:0, 2-18:1) ⇌ triglyceride (1-18:1, 2-18:1, 3-18:1) + 1-acylglycerophosphoethanolamine (16:0)  (endoplasmic reticulum membrane)
   Genes: KQC41346.1
   Note: Reaction included by getModelFromHomology

141. PE (1-16:1, 2-18:1) diacylglycerol (1-18:1, 2-18:1) acyltransferase, ER membrane, EC 2.3.1.158
   diglyceride (1-18:1, 2-18:1) + phosphatidylethanolamine (1-16:1, 2-18:1) ⇌ triglyceride (1-18:1, 2-18:1, 3-18:1) + 1-acylglycerophosphoethanolamine (16:1)  (endoplasmic reticulum membrane)
   Genes: KQC41346.1
   Note: Reaction included by getModelFromHomology

142. PE (1-18:0, 2-18:1) diacylglycerol (1-18:1, 2-18:1) acyltransferase, ER membrane, EC 2.3.1.158
   diglyceride (1-18:1, 2-18:1) + phosphatidylethanolamine (1-18:0, 2-18:1) ⇌ triglyceride (1-18:1, 2-18:1, 3-18:1) + 1-acylglycerophosphoethanolamine (18:0)  (endoplasmic reticulum membrane)
   Genes: KQC41346.1
   Note: Reaction included by getModelFromHomology

143. PE (1-18:1, 2-18:1) diacylglycerol (1-18:1, 2-18:1) acyltransferase, ER membrane, EC 2.3.1.158
   diglyceride (1-18:1, 2-18:1) + phosphatidylethanolamine (1-18:1, 2-18:1) ⇌ triglyceride (1-18:1, 2-18:1, 3-18:1) + 1-acylglycerophosphoethanolamine (18:1)  (endoplasmic reticulum membrane)
   Genes: KQC41346.1
   Note: Reaction included by getModelFromHomology

144. PC (1-16:0, 2-18:1) diacylglycerol (1-18:1, 2-18:1) acyltransferase, ER membrane, EC 2.3.1.158
   diglyceride (1-18:1, 2-18:1) + phosphatidylcholine (1-16:0, 2-18:1) ⇌ triglyceride (1-18:1, 2-18:1, 3-18:1) + 1-acylglycerophosphocholine (16:0)  (endoplasmic reticulum membrane)
   Genes: KQC41346.1
   Note: Reaction included by getModelFromHomology

145. PC (1-16:1, 2-18:1) diacylglycerol (1-18:1, 2-18:1) acyltransferase, ER membrane, EC 2.3.1.158
   diglyceride (1-18:1, 2-18:1) + phosphatidylcholine (1-16:1, 2-18:1) ⇌ triglyceride (1-18:1, 2-18:1, 3-18:1) + 1-acylglycerophosphocholine (16:1)  (endoplasmic reticulum membrane)
   Genes: KQC41346.1
   Note: Reaction included by getModelFromHomology

146. PC (1-18:0, 2-18:1) diacylglycerol (1-18:1, 2-18:1) acyltransferase, ER membrane, EC 2.3.1.158
   diglyceride (1-18:1, 2-18:1) + phosphatidylcholine (1-18:0, 2-18:1) ⇌ triglyceride (1-18:1, 2-18:1, 3-18:1) + 1-acylglycerophosphocholine (18:0)  (endoplasmic reticulum membrane)
   Genes: KQC41346.1
   Note: Reaction included by getModelFromHomology

147. diacylglycerol acyltransferase (1-16:0, 2-16:1, 3-18:0), ER membrane, EC 2.3.1.20, 2.3.1.22, 2.3.1.26
   stearoyl-CoA + diglyceride (1-16:0, 2-16:1) → CoA + triglyceride (1-16:0, 2-16:1, 3-18:0)  (endoplasmic reticulum membrane)
   Genes: KQC40924.1 or KQC41335.1 or KQC45231.1
   Note: Reaction included by getModelFromHomology

148. diacylglycerol acyltransferase (1-16:0, 2-16:1, 3-18:1), ER membrane, EC 2.3.1.20, 2.3.1.22, 2.3.1.26
   oleoyl-CoA + diglyceride (1-16:0, 2-16:1) → CoA + triglyceride (1-16:0, 2-16:1, 3-18:1)  (endoplasmic reticulum membrane)
   Genes: KQC40924.1 or KQC41335.1 or KQC45231.1
   Note: Reaction included by getModelFromHomology

149. 1-acyl-sn-glycerol-3-phosphate acyltransferase (1-16:0, 2-18:1), ER membrane, EC 2.3.1.23, 2.3.1.51
   oleoyl-CoA + 1-acyl-sn-glycerol 3-phosphate (16:0) → CoA + phosphatidate (1-16:0, 2-18:1)  (endoplasmic reticulum membrane)
   Genes: KQC40985.1 or KQC45008.1
   Note: Reaction included by getModelFromHomology

150. PA phosphatase (1-16:0, 2-18:1), ER membrane, EC 3.1.3.4
   H2O + phosphatidate (1-16:0, 2-18:1) → phosphate + diglyceride (1-16:0, 2-18:1)  (endoplasmic reticulum membrane)
   Genes: KQC41915.1
   Note: Reaction included by getModelFromHomology

151. diacylglycerol acyltransferase (1-16:0, 2-18:1, 3-16:0), ER membrane, EC 2.3.1.20, 2.3.1.22, 2.3.1.26
   palmitoyl-CoA + diglyceride (1-16:0, 2-18:1) → CoA + triglyceride (1-16:0, 2-18:1, 3-16:0)  (endoplasmic reticulum membrane)
   Genes: KQC40924.1 or KQC41335.1 or KQC45231.1
   Note: Reaction included by getModelFromHomology

152. diacylglycerol acyltransferase (1-16:0, 2-18:1, 3-16:1), ER membrane, EC 2.3.1.20, 2.3.1.22, 2.3.1.26
   palmitoleoyl-CoA(4-) + diglyceride (1-16:0, 2-18:1) → CoA + triglyceride (1-16:0, 2-18:1, 3-16:1)  (endoplasmic reticulum membrane)
   Genes: KQC40924.1 or KQC41335.1 or KQC45231.1
   Note: Reaction included by getModelFromHomology

153. diacylglycerol acyltransferase (1-16:0, 2-18:1, 3-18:0), ER membrane, EC 2.3.1.20, 2.3.1.22, 2.3.1.26
   stearoyl-CoA + diglyceride (1-16:0, 2-18:1) → CoA + triglyceride (1-16:0, 2-18:1, 3-18:0)  (endoplasmic reticulum membrane)
   Genes: KQC40924.1 or KQC41335.1 or KQC45231.1
   Note: Reaction included by getModelFromHomology

154. diacylglycerol acyltransferase (1-16:0, 2-18:1, 3-18:1), ER membrane, EC 2.3.1.20, 2.3.1.22, 2.3.1.26
   oleoyl-CoA + diglyceride (1-16:0, 2-18:1) → CoA + triglyceride (1-16:0, 2-18:1, 3-18:1)  (endoplasmic reticulum membrane)
   Genes: KQC40924.1 or KQC41335.1 or KQC45231.1
   Note: Reaction included by getModelFromHomology

155. glycerol-3-phosphate acyltransferase (16:1), ER membrane, EC 2.3.1.15, 2.3.1.42
   palmitoleoyl-CoA(4-) + glycerol 3-phosphate → CoA + 1-acyl-sn-glycerol 3-phosphate (16:1)  (endoplasmic reticulum membrane)
   Genes: KQC42568.1 or KQC45408.1 or KQC45409.1
   Note: Reaction included by getModelFromHomology

156. 1-acyl-sn-glycerol-3-phosphate acyltransferase (1-16:1, 2-16:1), ER membrane, EC 2.3.1.23, 2.3.1.51
   palmitoleoyl-CoA(4-) + 1-acyl-sn-glycerol 3-phosphate (16:1) → CoA + phosphatidate (1-16:1, 2-16:1)  (endoplasmic reticulum membrane)
   Genes: KQC40985.1
   Note: Reaction included by getModelFromHomology

157. PA phosphatase (1-16:1, 2-16:1), ER membrane, EC 3.1.3.4
   H2O + phosphatidate (1-16:1, 2-16:1) → phosphate + diglyceride (1-16:1, 2-16:1)  (endoplasmic reticulum membrane)
   Genes: KQC41915.1
   Note: Reaction included by getModelFromHomology

158. diacylglycerol acyltransferase (1-16:1, 2-16:1, 3-16:0), ER membrane, EC 2.3.1.20, 2.3.1.22, 2.3.1.26
   palmitoyl-CoA + diglyceride (1-16:1, 2-16:1) → CoA + triglyceride (1-16:1, 2-16:1, 3-16:0)  (endoplasmic reticulum membrane)
   Genes: KQC40924.1 or KQC41335.1 or KQC45231.1
   Note: Reaction included by getModelFromHomology

159. diacylglycerol acyltransferase (1-16:1, 2-16:1, 3-16:1), ER membrane, EC 2.3.1.20, 2.3.1.22, 2.3.1.26
   palmitoleoyl-CoA(4-) + diglyceride (1-16:1, 2-16:1) → CoA + triglyceride (1-16:1, 2-16:1, 3-16:1)  (endoplasmic reticulum membrane)
   Genes: KQC40924.1 or KQC41335.1 or KQC45231.1
   Note: Reaction included by getModelFromHomology

160. diacylglycerol acyltransferase (1-16:1, 2-16:1, 3-18:0), ER membrane, EC 2.3.1.20, 2.3.1.22, 2.3.1.26
   stearoyl-CoA + diglyceride (1-16:1, 2-16:1) → CoA + triglyceride (1-16:1, 2-16:1, 3-18:0)  (endoplasmic reticulum membrane)
   Genes: KQC40924.1 or KQC41335.1 or KQC45231.1
   Note: Reaction included by getModelFromHomology

161. diacylglycerol acyltransferase (1-16:1, 2-16:1, 3-18:1), ER membrane, EC 2.3.1.20, 2.3.1.22, 2.3.1.26
   oleoyl-CoA + diglyceride (1-16:1, 2-16:1) → CoA + triglyceride (1-16:1, 2-16:1, 3-18:1)  (endoplasmic reticulum membrane)
   Genes: KQC40924.1 or KQC41335.1 or KQC45231.1
   Note: Reaction included by getModelFromHomology

162. 1-acyl-sn-glycerol-3-phosphate acyltransferase (1-16:1, 2-18:1), ER membrane, EC 2.3.1.23, 2.3.1.51
   oleoyl-CoA + 1-acyl-sn-glycerol 3-phosphate (16:1) → CoA + phosphatidate (1-16:1, 2-18:1)  (endoplasmic reticulum membrane)
   Genes: KQC40985.1 or KQC45008.1
   Note: Reaction included by getModelFromHomology

163. PA phosphatase (1-16:1, 2-18:1), ER membrane, EC 3.1.3.4
   H2O + phosphatidate (1-16:1, 2-18:1) → phosphate + diglyceride (1-16:1, 2-18:1)  (endoplasmic reticulum membrane)
   Genes: KQC41915.1
   Note: Reaction included by getModelFromHomology

164. diacylglycerol acyltransferase (1-16:1, 2-18:1, 3-16:0), ER membrane, EC 2.3.1.20, 2.3.1.22, 2.3.1.26
   palmitoyl-CoA + diglyceride (1-16:1, 2-18:1) → CoA + triglyceride (1-16:1, 2-18:1, 3-16:0)  (endoplasmic reticulum membrane)
   Genes: KQC40924.1 or KQC41335.1 or KQC45231.1
   Note: Reaction included by getModelFromHomology

165. diacylglycerol acyltransferase (1-16:1, 2-18:1, 3-16:1), ER membrane, EC 2.3.1.20, 2.3.1.22, 2.3.1.26
   palmitoleoyl-CoA(4-) + diglyceride (1-16:1, 2-18:1) → CoA + triglyceride (1-16:1, 2-18:1, 3-16:1)  (endoplasmic reticulum membrane)
   Genes: KQC40924.1 or KQC41335.1 or KQC45231.1
   Note: Reaction included by getModelFromHomology

166. diacylglycerol acyltransferase (1-16:1, 2-18:1, 3-18:0), ER membrane, EC 2.3.1.20, 2.3.1.22, 2.3.1.26
   stearoyl-CoA + diglyceride (1-16:1, 2-18:1) → CoA + triglyceride (1-16:1, 2-18:1, 3-18:0)  (endoplasmic reticulum membrane)
   Genes: KQC40924.1 or KQC41335.1 or KQC45231.1
   Note: Reaction included by getModelFromHomology

167. diacylglycerol acyltransferase (1-16:1, 2-18:1, 3-18:1), ER membrane, EC 2.3.1.20, 2.3.1.22, 2.3.1.26
   oleoyl-CoA + diglyceride (1-16:1, 2-18:1) → CoA + triglyceride (1-16:1, 2-18:1, 3-18:1)  (endoplasmic reticulum membrane)
   Genes: KQC40924.1 or KQC41335.1 or KQC45231.1
   Note: Reaction included by getModelFromHomology

168. glycerol-3-phosphate acyltransferase (18:0), ER membrane, EC 2.3.1.15, 2.3.1.42
   stearoyl-CoA + glycerol 3-phosphate → CoA + 1-acyl-sn-glycerol 3-phosphate (18:0)  (endoplasmic reticulum membrane)
   Genes: KQC42568.1 or KQC45408.1
   Note: Reaction included by getModelFromHomology

169. 1-acyl-sn-glycerol-3-phosphate acyltransferase (1-18:0, 2-16:1), ER membrane, EC 2.3.1.23, 2.3.1.51
   palmitoleoyl-CoA(4-) + 1-acyl-sn-glycerol 3-phosphate (18:0) → CoA + phosphatidate (1-18:0, 2-16:1)  (endoplasmic reticulum membrane)
   Genes: KQC40985.1
   Note: Reaction included by getModelFromHomology

170. PA phosphatase (1-18:0, 2-16:1), ER membrane, EC 3.1.3.4
   H2O + phosphatidate (1-18:0, 2-16:1) → phosphate + diglyceride (1-18:0, 2-16:1)  (endoplasmic reticulum membrane)
   Genes: KQC41915.1
   Note: Reaction included by getModelFromHomology

171. diacylglycerol acyltransferase (1-18:0, 2-16:1, 3-16:0), ER membrane, EC 2.3.1.20, 2.3.1.22, 2.3.1.26
   palmitoyl-CoA + diglyceride (1-18:0, 2-16:1) → CoA + triglyceride (1-18:0, 2-16:1, 3-16:0)  (endoplasmic reticulum membrane)
   Genes: KQC40924.1 or KQC41335.1 or KQC45231.1
   Note: Reaction included by getModelFromHomology

172. diacylglycerol acyltransferase (1-18:0, 2-16:1, 3-16:1), ER membrane, EC 2.3.1.20, 2.3.1.22, 2.3.1.26
   palmitoleoyl-CoA(4-) + diglyceride (1-18:0, 2-16:1) → CoA + triglyceride (1-18:0, 2-16:1, 3-16:1)  (endoplasmic reticulum membrane)
   Genes: KQC40924.1 or KQC41335.1 or KQC45231.1
   Note: Reaction included by getModelFromHomology

173. diacylglycerol acyltransferase (1-18:0, 2-16:1, 3-18:0), ER membrane, EC 2.3.1.20, 2.3.1.22, 2.3.1.26
   stearoyl-CoA + diglyceride (1-18:0, 2-16:1) → CoA + triglyceride (1-18:0, 2-16:1, 3-18:0)  (endoplasmic reticulum membrane)
   Genes: KQC40924.1 or KQC41335.1 or KQC45231.1
   Note: Reaction included by getModelFromHomology

174. diacylglycerol acyltransferase (1-18:0, 2-16:1, 3-18:1), ER membrane, EC 2.3.1.20, 2.3.1.22, 2.3.1.26
   oleoyl-CoA + diglyceride (1-18:0, 2-16:1) → CoA + triglyceride (1-18:0, 2-16:1, 3-18:1)  (endoplasmic reticulum membrane)
   Genes: KQC40924.1 or KQC41335.1 or KQC45231.1
   Note: Reaction included by getModelFromHomology

175. 1-acyl-sn-glycerol-3-phosphate acyltransferase (1-18:0, 2-18:1), ER membrane, EC 2.3.1.23, 2.3.1.51
   oleoyl-CoA + 1-acyl-sn-glycerol 3-phosphate (18:0) → CoA + phosphatidate (1-18:0, 2-18:1)  (endoplasmic reticulum membrane)
   Genes: KQC40985.1 or KQC45008.1
   Note: Reaction included by getModelFromHomology

176. PA phosphatase (1-18:0, 2-18:1), ER membrane, EC 3.1.3.4
   H2O + phosphatidate (1-18:0, 2-18:1) → phosphate + diglyceride (1-18:0, 2-18:1)  (endoplasmic reticulum membrane)
   Genes: KQC41915.1
   Note: Reaction included by getModelFromHomology

177. diacylglycerol acyltransferase (1-18:0, 2-18:1, 3-16:0), ER membrane, EC 2.3.1.20, 2.3.1.22, 2.3.1.26
   palmitoyl-CoA + diglyceride (1-18:0, 2-18:1) → CoA + triglyceride (1-18:0, 2-18:1, 3-16:0)  (endoplasmic reticulum membrane)
   Genes: KQC40924.1 or KQC41335.1 or KQC45231.1
   Note: Reaction included by getModelFromHomology

178. diacylglycerol acyltransferase (1-18:0, 2-18:1, 3-16:1), ER membrane, EC 2.3.1.20, 2.3.1.22, 2.3.1.26
   palmitoleoyl-CoA(4-) + diglyceride (1-18:0, 2-18:1) → CoA + triglyceride (1-18:0, 2-18:1, 3-16:1)  (endoplasmic reticulum membrane)
   Genes: KQC40924.1 or KQC41335.1 or KQC45231.1
   Note: Reaction included by getModelFromHomology

179. diacylglycerol acyltransferase (1-18:0, 2-18:1, 3-18:0), ER membrane, EC 2.3.1.20, 2.3.1.22, 2.3.1.26
   stearoyl-CoA + diglyceride (1-18:0, 2-18:1) → CoA + triglyceride (1-18:0, 2-18:1, 3-18:0)  (endoplasmic reticulum membrane)
   Genes: KQC40924.1 or KQC41335.1 or KQC45231.1
   Note: Reaction included by getModelFromHomology

180. diacylglycerol acyltransferase (1-18:0, 2-18:1, 3-18:1), ER membrane, EC 2.3.1.20, 2.3.1.22, 2.3.1.26
   oleoyl-CoA + diglyceride (1-18:0, 2-18:1) → CoA + triglyceride (1-18:0, 2-18:1, 3-18:1)  (endoplasmic reticulum membrane)
   Genes: KQC40924.1 or KQC41335.1 or KQC45231.1
   Note: Reaction included by getModelFromHomology

181. glycerol-3-phosphate acyltransferase (18:1), ER membrane, EC 2.3.1.15, 2.3.1.42
   oleoyl-CoA + glycerol 3-phosphate → CoA + 1-acyl-sn-glycerol 3-phosphate (18:1)  (endoplasmic reticulum membrane)
   Genes: KQC42568.1 or KQC45408.1
   Note: Reaction included by getModelFromHomology

182. 1-acyl-sn-glycerol-3-phosphate acyltransferase (1-18:1, 2-16:1), ER membrane, EC 2.3.1.23, 2.3.1.51
   palmitoleoyl-CoA(4-) + 1-acyl-sn-glycerol 3-phosphate (18:1) → CoA + phosphatidate (1-18:1, 2-16:1)  (endoplasmic reticulum membrane)
   Genes: KQC40985.1
   Note: Reaction included by getModelFromHomology

183. PA phosphatase (1-18:1, 2-16:1), ER membrane, EC 3.1.3.4
   H2O + phosphatidate (1-18:1, 2-16:1) → phosphate + diglyceride (1-18:1, 2-16:1)  (endoplasmic reticulum membrane)
   Genes: KQC41915.1
   Note: Reaction included by getModelFromHomology

184. diacylglycerol acyltransferase (1-18:1, 2-16:1, 3-16:0), ER membrane, EC 2.3.1.20, 2.3.1.22, 2.3.1.26
   palmitoyl-CoA + diglyceride (1-18:1, 2-16:1) → CoA + triglyceride (1-18:1, 2-16:1, 3-16:0)  (endoplasmic reticulum membrane)
   Genes: KQC40924.1 or KQC41335.1 or KQC45231.1
   Note: Reaction included by getModelFromHomology

185. diacylglycerol acyltransferase (1-18:1, 2-16:1, 3-16:1), ER membrane, EC 2.3.1.20, 2.3.1.22, 2.3.1.26
   palmitoleoyl-CoA(4-) + diglyceride (1-18:1, 2-16:1) → CoA + triglyceride (1-18:1, 2-16:1, 3-16:1)  (endoplasmic reticulum membrane)
   Genes: KQC40924.1 or KQC41335.1 or KQC45231.1
   Note: Reaction included by getModelFromHomology

186. diacylglycerol acyltransferase (1-18:1, 2-16:1, 3-18:0), ER membrane, EC 2.3.1.20, 2.3.1.22, 2.3.1.26
   stearoyl-CoA + diglyceride (1-18:1, 2-16:1) → CoA + triglyceride (1-18:1, 2-16:1, 3-18:0)  (endoplasmic reticulum membrane)
   Genes: KQC40924.1 or KQC41335.1 or KQC45231.1
   Note: Reaction included by getModelFromHomology

187. diacylglycerol acyltransferase (1-18:1, 2-16:1, 3-18:1), ER membrane, EC 2.3.1.20, 2.3.1.22, 2.3.1.26
   oleoyl-CoA + diglyceride (1-18:1, 2-16:1) → CoA + triglyceride (1-18:1, 2-16:1, 3-18:1)  (endoplasmic reticulum membrane)
   Genes: KQC40924.1 or KQC41335.1 or KQC45231.1
   Note: Reaction included by getModelFromHomology

188. 1-acyl-sn-glycerol-3-phosphate acyltransferase (1-18:1, 2-18:1), ER membrane, EC 2.3.1.23, 2.3.1.51
   oleoyl-CoA + 1-acyl-sn-glycerol 3-phosphate (18:1) → CoA + phosphatidate (1-18:1, 2-18:1)  (endoplasmic reticulum membrane)
   Genes: KQC40985.1 or KQC45008.1
   Note: Reaction included by getModelFromHomology

189. PA phosphatase (1-18:1, 2-18:1), ER membrane, EC 3.1.3.4
   H2O + phosphatidate (1-18:1, 2-18:1) → phosphate + diglyceride (1-18:1, 2-18:1)  (endoplasmic reticulum membrane)
   Genes: KQC41915.1
   Note: Reaction included by getModelFromHomology

190. diacylglycerol acyltransferase (1-18:1, 2-18:1, 3-16:0), ER membrane, EC 2.3.1.20, 2.3.1.22, 2.3.1.26
   palmitoyl-CoA + diglyceride (1-18:1, 2-18:1) → CoA + triglyceride (1-18:1, 2-18:1, 3-16:0)  (endoplasmic reticulum membrane)
   Genes: KQC40924.1 or KQC41335.1 or KQC45231.1
   Note: Reaction included by getModelFromHomology

191. diacylglycerol acyltransferase (1-18:1, 2-18:1, 3-16:1), ER membrane, EC 2.3.1.20, 2.3.1.22, 2.3.1.26
   palmitoleoyl-CoA(4-) + diglyceride (1-18:1, 2-18:1) → CoA + triglyceride (1-18:1, 2-18:1, 3-16:1)  (endoplasmic reticulum membrane)
   Genes: KQC40924.1 or KQC41335.1 or KQC45231.1
   Note: Reaction included by getModelFromHomology

192. diacylglycerol acyltransferase (1-18:1, 2-18:1, 3-18:0), ER membrane, EC 2.3.1.20, 2.3.1.22, 2.3.1.26
   stearoyl-CoA + diglyceride (1-18:1, 2-18:1) → CoA + triglyceride (1-18:1, 2-18:1, 3-18:0)  (endoplasmic reticulum membrane)
   Genes: KQC40924.1 or KQC41335.1 or KQC45231.1
   Note: Reaction included by getModelFromHomology

193. diacylglycerol acyltransferase (1-18:1, 2-18:1, 3-18:1), ER membrane, EC 2.3.1.20, 2.3.1.22, 2.3.1.26
   oleoyl-CoA + diglyceride (1-18:1, 2-18:1) → CoA + triglyceride (1-18:1, 2-18:1, 3-18:1)  (endoplasmic reticulum membrane)
   Genes: KQC40924.1 or KQC41335.1 or KQC45231.1
   Note: Reaction included by getModelFromHomology

194. dihydroxyacetone phosphate acyltransferase (16:0), ER membrane, EC 2.3.1.15, 2.3.1.42
   palmitoyl-CoA + dihydroxyacetone phosphate → CoA + acylglycerone phosphate (16:0)  (endoplasmic reticulum membrane)
   Genes: KQC42568.1 or KQC45408.1 or KQC45409.1
   Note: Reaction included by getModelFromHomology

195. dihydroxyacetone phosphate acyltransferase (16:1), ER membrane, EC 2.3.1.15, 2.3.1.42
   palmitoleoyl-CoA(4-) + dihydroxyacetone phosphate → CoA + acylglycerone phosphate (16:1)  (endoplasmic reticulum membrane)
   Genes: KQC42568.1 or KQC45408.1 or KQC45409.1
   Note: Reaction included by getModelFromHomology

196. dihydroxyacetone phosphate acyltransferase (18:0), ER membrane, EC 2.3.1.15, 2.3.1.42
   stearoyl-CoA + dihydroxyacetone phosphate → CoA + acylglycerone phosphate (18:0)  (endoplasmic reticulum membrane)
   Genes: KQC42568.1 or KQC45408.1
   Note: Reaction included by getModelFromHomology

197. dihydroxyacetone phosphate acyltransferase (18:1), ER membrane, EC 2.3.1.15, 2.3.1.42
   oleoyl-CoA + dihydroxyacetone phosphate → CoA + acylglycerone phosphate (18:1)  (endoplasmic reticulum membrane)
   Genes: KQC42568.1 or KQC45408.1
   Note: Reaction included by getModelFromHomology

198. glycerol-3-phosphate acyltransferase (16:0), lipid particle, EC 2.3.1.15, 2.3.1.42
   glycerol 3-phosphate + palmitoyl-CoA → CoA + 1-acyl-sn-glycerol 3-phosphate (16:0)  (lipid particle)
   Genes: KQC42568.1 or KQC45408.1
   Note: Reaction included by getModelFromHomology

199. 1-acyl-sn-glycerol-3-phosphate acyltransferase (1-16:0, 2-18:1), lipid particle, EC 2.3.1.51, 3.1.1.3
   oleoyl-CoA + 1-acyl-sn-glycerol 3-phosphate (16:0) → CoA + phosphatidate (1-16:0, 2-18:1)  (lipid particle)
   Genes: KQC41069.1 or KQC42546.1 or KQC45008.1
   Note: Reaction included by getModelFromHomology

200. glycerol-3-phosphate acyltransferase (16:1), lipid particle, EC 2.3.1.15, 2.3.1.42
   glycerol 3-phosphate + palmitoleoyl-CoA(4-) → CoA + 1-acyl-sn-glycerol 3-phosphate (16:1)  (lipid particle)
   Genes: KQC42568.1 or KQC45408.1
   Note: Reaction included by getModelFromHomology

201. 1-acyl-sn-glycerol-3-phosphate acyltransferase (1-16:1, 2-18:1), lipid particle, EC 2.3.1.51, 3.1.1.3
   oleoyl-CoA + 1-acyl-sn-glycerol 3-phosphate (16:1) → CoA + phosphatidate (1-16:1, 2-18:1)  (lipid particle)
   Genes: KQC41069.1 or KQC42546.1 or KQC45008.1
   Note: Reaction included by getModelFromHomology

202. glycerol-3-phosphate acyltransferase (18:0), lipid particle, EC 2.3.1.15, 2.3.1.42
   glycerol 3-phosphate + stearoyl-CoA → CoA + 1-acyl-sn-glycerol 3-phosphate (18:0)  (lipid particle)
   Genes: KQC42568.1 or KQC45408.1
   Note: Reaction included by getModelFromHomology

203. 1-acyl-sn-glycerol-3-phosphate acyltransferase (1-18:0, 2-18:1), lipid particle, EC 2.3.1.51, 3.1.1.3
   oleoyl-CoA + 1-acyl-sn-glycerol 3-phosphate (18:0) → CoA + phosphatidate (1-18:0, 2-18:1)  (lipid particle)
   Genes: KQC41069.1 or KQC42546.1 or KQC45008.1
   Note: Reaction included by getModelFromHomology

204. glycerol-3-phosphate acyltransferase (18:1), lipid particle, EC 2.3.1.15, 2.3.1.42
   glycerol 3-phosphate + oleoyl-CoA → CoA + 1-acyl-sn-glycerol 3-phosphate (18:1)  (lipid particle)
   Genes: KQC42568.1 or KQC45408.1
   Note: Reaction included by getModelFromHomology

205. 1-acyl-sn-glycerol-3-phosphate acyltransferase (1-18:1, 2-18:1), lipid particle, EC 2.3.1.51, 3.1.1.3
   oleoyl-CoA + 1-acyl-sn-glycerol 3-phosphate (18:1) → CoA + phosphatidate (1-18:1, 2-18:1)  (lipid particle)
   Genes: KQC41069.1 or KQC42546.1 or KQC45008.1
   Note: Reaction included by getModelFromHomology

206. dihydroxyacetone phosphate acyltransferase (16:0), lipid particle, EC 2.3.1.15, 2.3.1.42
   dihydroxyacetone phosphate + palmitoyl-CoA → CoA + acylglycerone phosphate (16:0)  (lipid particle)
   Genes: KQC42568.1 or KQC45408.1
   Note: Reaction included by getModelFromHomology

207. dihydroxyacetone phosphate acyltransferase (16:1), lipid particle, EC 2.3.1.15, 2.3.1.42
   dihydroxyacetone phosphate + palmitoleoyl-CoA(4-) → CoA + acylglycerone phosphate (16:1)  (lipid particle)
   Genes: KQC42568.1 or KQC45408.1
   Note: Reaction included by getModelFromHomology

Subsystem: Glycerolipid metabolism